One subsystem of KBase model GCF_000284315.1, a genome-scale metabolic model of Leptospirillum ferrooxidans C2-3: 6 reactions and 8 genes.
The model file names no subsystems; reactions are grouped by the subsystem or pathway that their identifiers have in BiGG, VMH, KEGG or MetaCyc, so a group may be only a fragment of its pathway.

- Glucose-1-phosphate + TTP <=> PPi + dTDPglucose in the cytosol. dTTP:alpha-D-glucose-1-phosphate thymidylyltransferase (EC 2.7.7.24), encoded by LFE_RS04120.
- dTDPglucose => H2O + dTDP-4-oxo-6-deoxy-D-glucose in the cytosol. dTDPglucose 4,6-hydro-lyase (EC 4.2.1.46), encoded by LFE_RS04115.
- dTDP-4-oxo-6-deoxy-D-glucose <=> dTDP-4-oxo-L-rhamnose in the cytosol. dTDP-4-dehydro-6-deoxy-D-glucose 3,5-epimerase (EC 5.1.3.13), encoded by LFE_RS04125 and LFE_RS06920.
- NADP + dTDP-rhamnose <=> NADPH + H+ + dTDP-4-oxo-L-rhamnose in the cytosol. dTDP-6-deoxy-L-mannose:NADP+ 4-oxidoreductase (EC 1.1.1.133), encoded by LFE_RS04675 and LFE_RS06905.
- H2O + Inositol 3-phosphate => Phosphate + L-Inositol in the cytosol. 1D-myo-Inositol 3-phosphate phosphohydrolase (EC 3.1.3.25), encoded by LFE_RS12205.
- ATP + D-Glucose <=> ADP + H+ + D-glucose-6-phosphate in the cytosol. ATP:D-glucose 6-phosphotransferase (EC 2.7.1.1, 2.7.1.2), encoded by LFE_RS04280.

Genes: LFE_RS04125, LFE_RS06920, LFE_RS04115, LFE_RS04120, LFE_RS12205, LFE_RS04280, LFE_RS04675, LFE_RS06905

Subsystem: Streptomycin biosynthesis